# Cardiolipin Biosynthesis CL(15:0/15:0/20:0/i-24:0) (SMP0204461)

Organism: Homo sapiens
Category: Metabolite Pathway / Metabolic

## Summary
Cardiolipin (CL) is an important component of the inner mitochondrial membrane where it constitutes about 20% of the total lipid composition. It is essential for the optimal function of numerous enzymes that are involved in mitochondrial energy metabolism (Wikipedia). Cardiolipin biosynthesis occurs mainly in the mitochondria, but there also exists an alternative synthesis route for CDP-diacylglycerol that takes place in the endoplasmic reticulum. This second route may supplement this pathway. All membrane-localized enzymes are coloured dark green in the image. First, dihydroxyacetone phosphate (or glycerone phosphate) from glycolysis is used by the cytosolic enzyme glycerol-3-phosphate dehydrogenase [NAD(+)] to synthesize sn-glycerol 3-phosphate. Second, the mitochondrial outer membrane enzyme glycerol-3-phosphate acyltransferase esterifies an acyl-group to the sn-1 position of sn-glycerol 3-phosphate to form 1-acyl-sn-glycerol 3-phosphate (lysophosphatidic acid or LPA). Third, the enzyme 1-acyl-sn-glycerol-3-phosphate acyltransferase converts LPA into phosphatidic acid (PA or 1,2-diacyl-sn-glycerol 3-phosphate) by esterifying an acyl-group to the sn-2 position of the glycerol backbone. PA is then transferred to the inner mitochondrial membrane to continue cardiolipin synthesis. Fourth, magnesium-dependent phosphatidate cytidylyltransferase catalyzes the conversion of PA into CDP-diacylglycerol. Fifth, CDP-diacylglycerol--glycerol-3-phosphate 3-phosphatidyltransferase synthesizes phosphatidylglycerophosphate (PGP). Sixth, phosphatidylglycerophosphatase and protein-tyrosine phosphatase dephosphorylates PGP to form phosphatidylglycerol (PG). Last, cardiolipin synthase catalyzes the synthesis of cardiolipin by transferring a phosphatidyl group from a second CDP-diacylglycerol to PG. It requires a divalent metal cation cofactor.

## References
PMID 16678169, PMID 21173190, PMID 22409430, PMID 18238778, PMID 16460752, PMID 24549054, PMID 7772607, PMID 14702039, PMID 17974005